One subsystem of Path2Models BMID000000141984, a genome-scale metabolic model of Mycobacterium tuberculosis KZN 4207: 8 reactions and 25 genes.
The model assigns no subsystems; reactions are grouped by the KEGG pathway of their KEGG reaction, so a group may be only a fragment of its pathway. Arrows are two-way because the pipeline did not curate directions.

- H2O + (4R)-limonene 1beta,2beta-epoxide + NAD(+) ⇌ H(+) + NADH(2-) + dioxygen + (4R)-limonene in the intracellular. limonene 1,2-monooxygenase (EC 1.14.13.107), encoded by TBSG_03680.
- H2O + (4R)-limonene 1beta,2beta-epoxide + NADP(+) ⇌ H(+) + dioxygen + NADPH + (4R)-limonene in the intracellular. limonene,NADPH:oxygen oxidoreductase (EC 1.14.13.107), encoded by TBSG_03680.
- H2O + a (4S)-1,2-epoxymenth-8-ene + NAD(+) ⇌ H(+) + NADH(2-) + dioxygen + (4S)-limonene in the intracellular. (S)-limonene,NADH:oxygen oxidoreductase (EC 1.14.13.107), encoded by TBSG_03680.
- H2O + NADP(+) + a (4S)-1,2-epoxymenth-8-ene ⇌ H(+) + dioxygen + NADPH + (4S)-limonene in the intracellular. (S)-limonene,NADPH:oxygen oxidoreductase (EC 1.14.13.107), encoded by TBSG_03680.
- H2O + (4R)-limonene 1beta,2beta-epoxide ⇌ (1S,2S,4R)-limonene-1,2-diol in the intracellular. limonene-1,2-epoxide hydrolase (EC 3.3.2.8), encoded by TBSG_01246.
- 3-Hydroxy-2,6-dimethyl-5-methylene-heptanoyl-CoA ⇌ trans-2-Methyl-5-isopropylhexa-2,5-dienoyl-CoA + H2O in the intracellular. trans-2-Methyl-5-isopropylhexa-2,5-dienoyl-CoA hydro-lyase (EC 4.2.1.17), encoded by TBSG_00225 or TBSG_00461 or TBSG_00645 or TBSG_00690 or TBSG_00692 or TBSG_00935 or TBSG_01150 or TBSG_01305 or TBSG_01498 or TBSG_02067 or TBSG_02521 or TBSG_02856 or TBSG_02857 or TBSG_02933 or TBSG_02934 or TBSG_03037 or TBSG_03104 or TBSG_03150 or TBSG_03447 or TBSG_03448 or TBSG_03582 or TBSG_03616 or TBSG_03844.
- 3-Hydroxy-2,6-dimethyl-5-methylene-heptanoyl-CoA ⇌ cis-2-Methyl-5-isopropylhexa-2,5-dienoyl-CoA + H2O in the intracellular. cis-2-Methyl-5-isopropylhexa-2,5-dienoyl-CoA hydro-lyase (EC 4.2.1.17), encoded by TBSG_00225 or TBSG_00461 or TBSG_00645 or TBSG_00690 or TBSG_00692 or TBSG_00935 or TBSG_01150 or TBSG_01305 or TBSG_01498 or TBSG_02067 or TBSG_02521 or TBSG_02856 or TBSG_02857 or TBSG_02933 or TBSG_02934 or TBSG_03037 or TBSG_03104 or TBSG_03150 or TBSG_03447 or TBSG_03448 or TBSG_03582 or TBSG_03616 or TBSG_03844.
- H2O + a (4S)-1,2-epoxymenth-8-ene ⇌ (1R,2R,4S)-limonene-1,2-diol in the intracellular. limonene-1,2-epoxide hydrolase (EC 3.3.2.8), encoded by TBSG_01246.

Subsystem: Limonene and pinene degradation